One subsystem of AGORA2 Escherichia coli KTE202, a genome-scale metabolic model of Escherichia coli KTE202, version 2.01: 10 reactions and 6 genes.

1. N-Acetyl-D-galactosaminyl-(N-acetylneuraminyl)-D-galactosyl-D-glucosylceramide Hydrolase
   N-Acetyl-D-galactosaminyl-1,4-beta-N-acetylneuraminyl-2,3-alpha-D- galactosyl-1,4-beta-D-glucosylceramide + H2O <-> N-acetylneuraminate + GA2  (cytosol)
   Genes: WP_000871512.1

2. (N-Acetylneuraminyl)-D-galactosyl-D-glucosylceramide hydrolase
   beta-D-Galactosyl-1,4-beta-D-glucosylceramide + N-acetylneuraminate <-> alpha-N-acetylneuraminosyl-(2->3)-beta-D-galactosyl-(1->4)-beta-D-glucosylceramide(1-) + H2O  (cytosol)
   Genes: WP_000871512.1

3. beta-D-Galactosyl-1,4-beta-D-glucosylceramide galactohydrolase
   beta-D-Galactosyl-1,4-beta-D-glucosylceramide + H2O <-> D-Galactose + D-glucosyl-N-acylsphingosine  (cytosol)
   Genes: A15E_RS19125

4. beta-D-Galactosyl-1,4-beta-D-glucosylceramide galactohydrolase
   beta-D-Galactosyl-1,4-beta-D-glucosylceramide + H2O <-> beta D-Galactose + D-glucosyl-N-acylsphingosine  (cytosol)
   Genes: A15E_RS19125

5. Sialidase, Cytosol (Neu2)
   N-acetylneuraminosyl-D-galactosyl-N-acetyl-D-galactosaminyl-(N-acetylneuraminosyl)-D-galactosyl-D-glucosylceramide dianion + H2O -> N-acetylneuraminate + ganglioside GM1  (cytosol)
   Genes: WP_000871512.1

6. Serine C-Palmitoyltransferase, EC 2.3.1.50
   H+ + Palmitoyl-CoA (n-C16:0CoA) + L-serine -> (2S)-1-hydroxy-3-oxooctadecan-2-aminium + CO2 + CoA  (cytosol)
   Genes: WP_000184828.1

7. S-Adenosyl-L-Methionine:Methylethanolamine Phosphate N-Methyltransferase, EC 2.1.1.103
   N-methylethanolaminium phosphate(1-) + S-Adenosyl-L-methionine <-> Phosphodimethylethanolamine + S-Adenosyl-L-homocysteine + 2 H+  (cytosol)
   Genes: WP_000139072.1

8. S-Adenosyl-L-Methionine:Phosphodimethylethanolamine N-Methyltransferase, EC 2.1.1.103
   Phosphodimethylethanolamine + S-Adenosyl-L-methionine <-> S-Adenosyl-L-homocysteine + choline phosphate(1-)  (cytosol)
   Genes: WP_000139072.1

9. Sphingomyelin Phosphodiesterase, EC 3.1.4.12
   H2O + sphingomyelin betaine -> choline phosphate(1-) + N-acylsphingosine + H+  (cytosol)
   Genes: A15E_RS22240

10. Sphingomyelin Synthase (Homo Sapiens)
   N-acylsphingosine + Phosphatidylcholine -> diglyceride + sphingomyelin betaine  (cytosol)
   Genes: WP_000461657.1

Genes: WP_000871512.1, A15E_RS19125, A15E_RS22240, WP_000184828.1, WP_000461657.1, WP_000139072.1

Subsystem: Sphingolipid metabolism